# De Novo Triacylglycerol Biosynthesis TG(i-24:0/i-20:0/20:0) (PW151707)

Organism: Mus musculus
Category: Metabolic
Propagated by homology from PW044118

## Reactions among these elements
1. Dihydroxyacetone phosphate + NADH => Glycerol 3-phosphate + NAD; enzyme: Glycerol-3-phosphate dehydrogenase [NAD(+)], cytoplasmic (Gpd1)
2. Isotetracosanoyl-CoA + Glycerol 3-phosphate => Coenzyme A + LysoPA(i-24:0/0:0); enzyme: Glycerol-3-phosphate acyltransferase (Gpam)
3. LysoPA(i-24:0/0:0) + Isoeicosanoyl-CoA => Coenzyme A + PA(i-24:0/i-20:0); enzyme: 1-Acyl-sn-glycerol-3-phosphate acyltransferase
4. PA(i-24:0/i-20:0) + Water => DG(i-24:0/i-20:0/0:0) + Phosphate; enzyme: Phosphatidate phosphatase
5. DG(i-24:0/i-20:0/0:0) + Eicosanoyl-CoA => TG(i-24:0/i-20:0/20:0) + Coenzyme A; enzyme: Diacylglycerol O-acyltransferase

## Proteins
Glycerol-3-phosphate dehydrogenase [NAD(+)], cytoplasmic (Gpd1, P13707)

## Metabolites
Coenzyme A; DG(i-24:0/i-20:0/0:0); Dihydroxyacetone phosphate; Eicosanoyl-CoA; Glycerol 3-phosphate; Hydrogen Ion; Isoeicosanoyl-CoA; Isotetracosanoyl-CoA; LysoPA(i-24:0/0:0); NAD; NADH; PA(i-24:0/i-20:0); Phosphate; TG(i-24:0/i-20:0/20:0); Water

## Description
A triglyceride (TG, triacylglycerol, TAG, or triacylglyceride) is an ester derived from glycerol and three fatty acids. Triglycerides are the main constituents of body fat in humans and other animals, as well as vegetable fat. They are also present in the blood to enable the bidirectional transference of adipose fat and blood glucose from the liver, and are a major component of human skin oils. (Wikipedia) De novo biosynthesis of triglycerides is also known as the phosphatidic acid pathway, and it is mainly associated with the liver and adipose tissue. All membrane-localized enzymes are coloured dark green in the image. First, dihydroxyacetone phosphate (or glycerone phosphate) from glycolysis is used by the cytosolic enzyme glycerol-3-phosphate dehydrogenase [NAD(+)] to synthesize sn-glycerol 3-phosphate. Second, the mitochondrial outer membrane enzyme glycerol-3-phosphate acyltransferase esterifies an acyl-group to the sn-1 position of sn-glycerol 3-phosphate to form 1-acyl-sn-glycerol 3-phosphate (lysophosphatidic acid or LPA). The next three steps are localized to the endoplasmic reticulum membrane. The enzyme 1-acyl-sn-glycerol-3-phosphate acyltransferase converts LPA into phosphatidic acid (1,2-diacyl-sn-glycerol 3-phosphate) by esterifying an acyl-group to the sn-2 position of the glycerol backbone. Next, magnesium-dependent phosphatidate phosphatase catalyzes the conversion of phosphatidic acid into diacylglycerol. Last, the enzyme diacylglycerol O-acyltransferase synthesizes triacylglycerol from diacylglycerol and a fatty acyl-CoA.